Peptidoglycan biosynthesis in Lactiplantibacillus plantarum
Subsystem of Lactobacillus plantarum strain 299v (Tjmoutinho/Lactobacillus), a genome-scale metabolic model of Lactiplantibacillus plantarum. It holds 7 reactions and 5 genes.
The model file names no subsystems; reactions are grouped by the subsystem or pathway that their identifiers have in BiGG, VMH, KEGG or MetaCyc, so a group may be only a fragment of its pathway.

- ATP + L-Lysine + UDP-N-acetylmuramoyl-L-alanyl-D-glutamate ⇌ ADP + Phosphate + H+ + UDP-N-acetylmuramoyl-L-alanyl-D-glutamyl-L-lysine in the cytosol. UDP-N-acetylmuramoyl-L-alanyl-D-glutamate:L-lysine gamma-ligase (ADP-forming) (EC 6.3.2.7), encoded by 1590_._349_._peg_._219.
- H2O + Bactoprenyl diphosphate → Phosphate + 2 H+ + Undecaprenylphosphate in the cytosol. Undecaprenyl-diphosphate phosphohydrolase (EC 3.6.1.27), encoded by 1590_._349_._peg_._883.
- Undecaprenylphosphate + UDPMurAc(oyl-L-Ala-D-gamma-Glu-L-Lys-D-Ala-D-Ala) ⇌ UMP + MurAc(oyl-L-Ala-D-gamma-Glu-L-Lys-D-Ala-D-Ala)-diphospho- undecaprenol in the cytosol. UDPMurAc(oyl-L-Ala-D-gamma-Glu-L-Lys-D-Ala-D-Ala):undecaprenyl-phosphate phospho-N-acetylmuramoyl-pentapeptide-transferase (EC 2.7.8.13), encoded by 1590_._349_._peg_._315.
- Undecaprenylphosphate + UDP-N-acetylmuramoyl-L-alanyl-D-glutamyl-6-carboxy-L-lysyl-D-alanyl- D-alanine ⇌ UMP + Undecaprenyl-diphospho-N-acetylmuramoyl-L-alanyl-D-glutamyl-meso-2-6-diaminopimeloyl-D-alanyl-D-alanine in the cytosol. UDP-N-acetylmuramoyl-L-alanyl-gamma-D-glutamyl-meso-2,6-diaminopimeloyl-D-alanyl-D-alanine:undecaprenyl-phosphate phospho-N-acetylmuramoyl-pentapeptide-transferase (EC 2.7.8.13), encoded by 1590_._349_._peg_._315.
- UDP-N-acetylglucosamine + Undecaprenyl-diphospho-N-acetylmuramoyl-L-alanyl-D-glutamyl-meso-2-6-diaminopimeloyl-D-alanyl-D-alanine ⇌ UDP + Undecaprenyl-diphospho-N-acetylmuramoyl--N-acetylglucosamine-L-ala-D-glu-meso-2-6-diaminopimeloyl-D-ala-D-ala in the cytosol. UDP-N-acetyl-D-glucosamine:undecaprenyl-diphospho-N-acetylmuramoyl-L-alanyl-gamma-D-glutamyl-meso-2,6-diaminopimeloyl-D-alanyl-D-alanine 4-beta-N-acetylglucosaminlytransferase (EC 2.4.1.227), encoded by 1590_._349_._peg_._317.
- UDP-N-acetylglucosamine + MurAc(oyl-L-Ala-D-gamma-Glu-L-Lys-D-Ala-D-Ala)-diphospho- undecaprenol ⇌ UDP + Undecaprenyl-diphospho-N-acetylmuramoyl-(N-acetylglucosamine)-L-alanyl-gamma-D-glutamyl-L-lysyl-D-alanyl-D-alanine in the cytosol. UDP-N-acetyl-D-glucosamine:N-acetyl-alpha-D-muramyl(oyl-L-Ala-gamma-D-Glu-L-Lys-D-Ala-D-Ala)-diphosphoundecaprenol 4-beta-N-acetylglucosaminlytransferase (EC 2.4.1.227), encoded by 1590_._349_._peg_._317.
- ATP + NH3 + Undecaprenyl-diphospho-N-acetylmuramoyl-(N-acetylglucosamine)-L-alanyl-gamma-D-glutamyl-L-lysyl-D-alanyl-D-alanine → ADP + Phosphate + H+ + Undecaprenyl-diphospho-N-acetylmuramoyl-(N-acetylglucosamine)-L-alanyl-D-isoglutaminyl-L-lysyl-D-alanyl-D-alanine in the cytosol. Undecaprenyl-diphospho-N-acetylmuramoyl-(N-acetylglucosamine)-L-alanyl-gamma-D-glutamyl-L-lysyl-D-alanyl-D-alanine:ammonia ligase (ADP-forming) (EC 6.3.5.-), encoded by 1590_._349_._peg_._208.